GCA_000012845.1 (dienerlab/2026_strain_course): glyoxylate cycle
Organism: an organism or community that the file does not name
10 reactions and 2 genes.

reaction | equation | compartment | EC | gene rule | PMID
(S)-malate:NAD+ oxidoreductase | NAD + L-Malate <=> H+ + NADH + Oxaloacetate | cytosol | 1.1.1.37 | CP000140_1_388 | -
acetyl-CoA:oxaloacetate C-acetyltransferase (thioester-hydrolysing) | H2O + Acetyl-CoA + Oxaloacetate => H+ + CoA + Citrate | cytosol | 2.3.3.3, 2.3.3.16, 2.3.3.1 | - | -
citrate hydroxymutase | Citrate <=> Isocitrate | cytosol | 4.2.1.3 | CP000140_1_1092 | -
isocitrate hydro-lyase (cis-aconitate-forming) | Isocitrate <=> H2O + cis-Aconitate | cytosol | 4.2.1.3 | CP000140_1_1092 | -
citrate hydro-lyase (cis-aconitate-forming) | Citrate <=> H2O + cis-Aconitate | cytosol | 4.2.1.3 | CP000140_1_1092 | -
isocitrate hydro-lyase (cis-aconitate-forming) | D-threo-Isocitric acid <=> H2O + cis-Aconitate | cytosol | 4.2.1.3 | CP000140_1_1092 | -
isocitrate hydro-lyase (cis-aconitate-forming) | D-erythro-Isocitric acid <=> H2O + cis-Aconitate | cytosol | 4.2.1.3 | CP000140_1_1092 | -
citrate hydroxymutase | Citrate <=> D-threo-Isocitric acid | cytosol | 4.2.1.3 | CP000140_1_1092 | -
citrate hydroxymutase | Citrate <=> D-erythro-Isocitric acid | cytosol | 4.2.1.3 | CP000140_1_1092 | -
3-(3,5-Diiodo-4-hydroxyphenyl)lactate:NAD+ oxidoreductase | NAD + 3-(3,5-Diiodo-4-hydroxyphenyl)lactate <=> H+ + NADH + 3,5-Diiodo-4-hydroxyphenylpyruvate | cytosol | 1.1.1.37 | CP000140_1_388 | -